model_modified (SysBioChalmers/EnzymeConstrained_humanModels): genome-scale metabolic model of Homo sapiens
File model_modified.mat in the GitHub repository SysBioChalmers/EnzymeConstrained_humanModels.
Automatically generated model for BRCA_permissive

The model has 8153 reactions, 6758 metabolites and 2902 genes. Metabolites by compartment: cytosol 2287, boundary 1002, extracellular 953, mitochondria 789, endoplasmic reticulum 632, peroxisome 390, lysosome 322, Golgi apparatus 269, nucleus 113, inner mitochondria 1.

Subsystems (reactions, genes):
- Transport reactions: 2446, 523
- Exchange/demand reactions: 1131, 15
- Fatty acid oxidation: 342, 59
- Bile acid biosynthesis: 144, 88
- Leukotriene metabolism: 137, 202
- Carnitine shuttle (endoplasmic reticular): 131, 7
- Drug metabolism: 131, 37
- Nucleotide metabolism: 110, 121
- Carnitine shuttle (mitochondrial): 108, 8
- N-glycan metabolism: 99, 67
- Purine metabolism: 95, 136
- Sphingolipid metabolism: 89, 123
- Glycerophospholipid metabolism: 85, 103
- Phenylalanine, tyrosine and tryptophan biosynthesis: 81, 118
- Arachidonic acid metabolism: 78, 100
- Keratan sulfate degradation: 74, 13
- Formation and hydrolysis of cholesterol esters: 72, 4
- Pyrimidine metabolism: 69, 73
- Omega-3 fatty acid metabolism: 68, 52
- Glycerolipid metabolism: 68, 27
- Fatty acid activation (cytosolic): 67, 17
- Arginine and proline metabolism: 64, 48
- Metabolism of xenobiotics by cytochrome P450: 64, 97
- Steroid metabolism: 59, 80
- Keratan sulfate biosynthesis: 59, 22
- Folate metabolism: 58, 21
- Beta oxidation of even-chain fatty acids (mitochondrial): 57, 13
- Carnitine shuttle (cytosolic): 56, 3
- Fatty acid activation (endoplasmic reticular): 55, 11
- Inositol phosphate metabolism: 54, 67
- Retinol metabolism: 54, 83
- Glycine, serine and threonine metabolism: 53, 48
- Blood group biosynthesis: 52, 16
- Miscellaneous: 50, 60
- Estrogen metabolism: 49, 60
- Beta oxidation of even-chain fatty acids (peroxisomal): 48, 9
- Fatty acid biosynthesis: 47, 12
- Chondroitin / heparan sulfate biosynthesis: 43, 44
- Starch and sucrose metabolism: 41, 28
- Glycolysis / Gluconeogenesis: 40, 79
- Tricarboxylic acid cycle and glyoxylate/dicarboxylate metabolism: 40, 44
- Chondroitin sulfate degradation: 40, 17
- Cholesterol metabolism: 39, 27
- Valine, leucine, and isoleucine metabolism: 38, 39
- Omega-6 fatty acid metabolism: 38, 38
- Beta oxidation of unsaturated fatty acids (n-9) (peroxisomal): 38, 9
- Beta oxidation of odd-chain fatty acids (mitochondrial): 38, 12
- Tyrosine metabolism: 34, 33
- Vitamin E metabolism: 34, 54
- Pyruvate metabolism: 32, 47
- Alanine, aspartate and glutamate metabolism: 32, 34
- Fatty acid biosynthesis (even-chain): 30, 6
- Fatty acid biosynthesis (odd-chain): 29, 1
- Glycosylphosphatidylinositol (GPI)-anchor biosynthesis: 29, 24
- Fatty acid biosynthesis (unsaturated): 28, 15
- Heparan sulfate degradation: 28, 13
- Cholesterol biosynthesis 1 (Bloch pathway): 27, 19
- Glycosphingolipid biosynthesis-lacto and neolacto series: 27, 24
- Glycosphingolipid biosynthesis-ganglio series: 26, 23
- Bile acid recycling: 26, 8
- Pentose phosphate pathway: 25, 29
- Lysine metabolism: 25, 53
- Cysteine and methionine metabolism: 25, 41
- Biopterin metabolism: 25, 8
- Amino sugar and nucleotide sugar metabolism: 24, 25
- Androgen metabolism: 24, 23
- Prostaglandin biosynthesis: 24, 36
- Vitamin D metabolism: 23, 10
- Beta oxidation of poly-unsaturated fatty acids (mitochondrial): 22, 11
- Beta oxidation of unsaturated fatty acids (n-9) (mitochondrial): 21, 14
- Aminoacyl-tRNA biosynthesis: 20, 38
- Fatty acid elongation (even-chain): 20, 15
- Nicotinate and nicotinamide metabolism: 20, 40
- Pool reactions: 20, 18
- Galactose metabolism: 19, 28
- Acylglycerides metabolism: 19, 39
- Beta oxidation of phytanic acid (peroxisomal): 19, 22
- Beta oxidation of di-unsaturated fatty acids (n-6) (mitochondrial): 19, 16
- Linoleate metabolism: 18, 51
- Eicosanoid metabolism: 18, 34
- Beta oxidation of di-unsaturated fatty acids (n-6) (peroxisomal): 18, 9
- Propanoate metabolism: 17, 45
- Beta oxidation of unsaturated fatty acids (n-7) (mitochondrial): 17, 14
- Terpenoid backbone biosynthesis: 16, 15
- Cholesterol biosynthesis 3 (Kandustch-Russell pathway): 16, 9
- Isolated: 16, 461
- Artificial: 16, 0
- Fructose and mannose metabolism: 15, 26
- O-glycan metabolism: 15, 33
- Metabolism of other amino acids: 14, 20
- Beta oxidation of branched-chain fatty acids (mitochondrial): 13, 10
- Pantothenate and CoA biosynthesis: 13, 11
- Pentose and glucuronate interconversions: 12, 13
- Histidine metabolism: 12, 36
- Fatty acid elongation (odd-chain): 12, 15
- Biotin metabolism: 12, 4
- Porphyrin metabolism: 12, 16
- Fatty acid desaturation (even-chain): 11, 6
- Glycosphingolipid metabolism: 11, 68
- Tryptophan metabolism: 9, 19
- Protein degradation: 9, 21
- Serotonin and melatonin biosynthesis: 9, 25
- Phosphatidylinositol phosphate metabolism: 9, 7
- Oxidative phosphorylation: 8, 98
- Carnitine shuttle (peroxisomal): 8, 7
- Beta oxidation of unsaturated fatty acids (n-7) (peroxisomal): 8, 9
- Butanoate metabolism: 7, 19
- Glutathione metabolism: 7, 18
- ROS detoxification: 7, 4
- Glycosphingolipid biosynthesis-globo series: 7, 8
- Glucocorticoid biosynthesis: 7, 6
- Vitamin B6 metabolism: 7, 7
- Protein modification: 6, 205
- Ether lipid metabolism: 6, 36
- Lipoic acid metabolism: 5, 3
- Ubiquinone synthesis: 5, 3
- Beta-alanine metabolism: 4, 8
- Protein assembly: 4, 1
- C5-branched dibasic acid metabolism: 4, 3
- Riboflavin metabolism: 4, 6
- Vitamin B12 metabolism: 4, 2
- Peptide metabolism: 4, 0
- Sulfur metabolism: 3, 4
- Cholesterol biosynthesis 2: 3, 2
- Ascorbate and aldarate metabolism: 3, 3
- Thiamine metabolism: 3, 2
- Fatty acid desaturation (odd-chain): 2, 2
- Heme synthesis: 2, 2
- Phenylalanine metabolism: 2, 3
- Nitrogen metabolism: 1, 13
- Artificial reactions: 1, 0
- R group synthesis: 1, 0
- Triacylglycerol synthesis: 1, 2
- Vitamin A metabolism: 1, 6
- Urea cycle: 1, 1
- CoA synthesis: 1, 1
- Beta oxidation of odd-chain fatty acids (peroxisomal): 1, 0